Lactobacillus rhamnosus LOCK900 (Tjmoutinho/Lactobacillus): Butanoate metabolism
Organism: Lacticaseibacillus rhamnosus
3 reactions and 3 genes.
The model file names no subsystems; reactions are grouped by the subsystem or pathway that their identifiers have in BiGG, VMH, KEGG or MetaCyc, so a group may be only a fragment of its pathway.

reaction | equation | compartment | EC | gene rule | PMID
rxn02115_c: (R)-Acetoin racemase | ACTN ⇌ (S)-Acetoin | cytosol | 5.1.2.4 | 1316933_._3_._peg_._1573 | -
rxn02527_c: rxn02527 | NADH + H+ + Butanal ⇌ NAD + n-Butanol | cytosol | 1.1.1.- | 1316933_._3_._peg_._2028 | -
rxn00988_c: Acetoacetate:CoA ligase (AMP-forming) | ATP + CoA + Acetoacetate → PPi + AMP + H+ + Acetoacetyl-CoA | cytosol | 6.2.1.16 | 1316933_._3_._peg_._2372 | -

Genes: 1316933_._3_._peg_._1573, 1316933_._3_._peg_._2028, 1316933_._3_._peg_._2372